One subsystem of Path2Models BMID000000141640, a genome-scale metabolic model of Serratia symbiotica str. 'Cinara cedri': 9 reactions and 6 genes.
The model assigns no subsystems; reactions are grouped by the KEGG pathway of their KEGG reaction, so a group may be only a fragment of its pathway. Arrows are two-way because the pipeline did not curate directions.

1. D-fructose-1,6-bisphosphate D-glyceraldehyde-3-phosphate-lyase (glycerone-phosphate-forming), EC 4.1.2.13
   D-fructofuranose 1,6-bisphosphate(4-) <=> D-glyceraldehyde 3-phosphate + glycerone phosphate  (intracellular)
   Genes: SCc_186
   KEGG R01068, R01070

2. D-glyceraldehyde-3-phosphate aldose-ketose-isomerase, EC 5.3.1.1
   glycerone phosphate <=> D-glyceraldehyde 3-phosphate  (intracellular)
   Genes: SCc_676
   KEGG R01015

3. D-Fructose 1-phosphate D-glyceraldehyde-3-phosphate-lyase, EC 4.1.2.13
   D-glyceraldehyde + glycerone phosphate <=> D-fructofuranose 1-phosphate(2-)  (intracellular)
   Genes: SCc_186
   KEGG R02568

4. Protein-N(pai)-phosphohistidine:sugar N(pai)-phosphotransferase, EC 2.7.1.69
   2 H(+) + Protein histidine + D-fructofuranose 1-phosphate(2-) <=> beta-D-fructofuranose + Protein N(pi)-phospho-L-histidine  (intracellular)
   Genes: SCc_620 or SCc_622
   KEGG R03232

5. ATP:D-fructose 1-phosphotransferase, EC 2.7.1.3
   H(+) + ADP + D-fructofuranose 1-phosphate(2-) <=> beta-D-fructofuranose + ATP  (intracellular)
   Genes: SCc_620 or SCc_622
   KEGG R00866

6. ATP:D-fructose-1-phosphate 6-phosphotransferase, EC 2.7.1.56
   H(+) + D-fructofuranose 1,6-bisphosphate(4-) + ADP <=> ATP + D-fructofuranose 1-phosphate(2-)  (intracellular)
   Genes: SCc_621
   KEGG R02071

7. ATP:D-fructose-6-phosphate 1-phosphotransferase, EC 2.7.1.11
   H(+) + D-fructofuranose 1,6-bisphosphate(4-) + ADP <=> ATP + beta-D-fructofuranose 6-phosphate(2-)  (intracellular)
   Genes: SCc_678
   KEGG R00756, R04779

8. D-Fructose-1,6-bisphosphate 1-phosphohydrolase, EC 3.1.3.11
   H2O + D-fructofuranose 1,6-bisphosphate(4-) <=> beta-D-fructofuranose 6-phosphate(2-) + phosphate  (intracellular)
   Genes: SCc_678
   KEGG R00762, R04780

9. diphosphate:D-fructose-6-phosphate 1-phosphotransferase, EC 2.7.1.90
   H(+) + D-fructofuranose 1,6-bisphosphate(4-) + phosphate <=> diphosphate(3-) + beta-D-fructofuranose 6-phosphate(2-)  (intracellular)
   Genes: SCc_678
   KEGG R00764, R02073

Genes: SCc_186, SCc_676, SCc_678, SCc_620, SCc_622, SCc_621

Subsystem: Fructose and mannose metabolism